modelSCE_EST (edkerk/pcSecYeastSpecies): Reactions with no subsystem (part 69 of 132)
Organism: Saccharomyces cerevisiae S288C
21264 reactions and 874 genes.

12974. Glutathione S-transferase 1 (EC 2.5.1.18) (GST-I) (r_4199_fwd)
   RX + glutathione -> HX + R-S-glutathione  (endoplasmic reticulum)
   Genes: GTT1

12975. Glutathione S-transferase 1 (EC 2.5.1.18) (GST-I) (r_4199_rvs)
   HX + R-S-glutathione -> RX + glutathione  (endoplasmic reticulum)
   Genes: GTT1

12976. Glutathione S-transferase omega-like 2 (EC 2.5.1.18) (Extracellular mutant protein 4) (Glutathione-dependent dehydroascorbate reductase) (EC 1.8.5.1) (r_4207_fwd)
   RX + glutathione -> HX + R-S-glutathione  (peroxisome)
   Genes: GTO1

12977. Glutathione S-transferase omega-like 2 (EC 2.5.1.18) (Extracellular mutant protein 4) (Glutathione-dependent dehydroascorbate reductase) (EC 1.8.5.1) (r_4207_rvs)
   HX + R-S-glutathione -> RX + glutathione  (peroxisome)
   Genes: GTO1

12978. Glutathione S-transferase omega-like 2 (EC 2.5.1.18) (Extracellular mutant protein 4) (Glutathione-dependent dehydroascorbate reductase) (EC 1.8.5.1) (r_4209_fwd)
   2 glutathione + dehydroascorbate -> glutathione disulfide + ascorbate  (peroxisome)
   Genes: GTO1

12979. Glutathione S-transferase omega-like 2 (EC 2.5.1.18) (Extracellular mutant protein 4) (Glutathione-dependent dehydroascorbate reductase) (EC 1.8.5.1) (r_4209_rvs)
   glutathione disulfide + ascorbate -> 2 glutathione + dehydroascorbate  (peroxisome)
   Genes: GTO1

12980. Fe(II):oxygen oxidoreductase; Fe2+:oxygen oxidoreductase (r_4217_fwd)
   4 H+ + oxygen + 4 iron(2+) -> 2 H2O + 4 iron(3+)  (mitochondrion)
   Genes: YFH1

12981. Fe(II):oxygen oxidoreductase; Fe2+:oxygen oxidoreductase (r_4217_rvs)
   2 H2O + 4 iron(3+) -> 4 H+ + oxygen + 4 iron(2+)  (mitochondrion)
   Genes: YFH1

12982. 4-nitrophenyl phosphate phosphohydrolase (r_4220_fwd)
   H2O + 4-nitrophenyl phosphate -> H+ + phosphate + 4-nitrophenol  (cytoplasm)
   Genes: PHO13

12983. 4-nitrophenyl phosphate phosphohydrolase (r_4220_rvs)
   H+ + phosphate + 4-nitrophenol -> H2O + 4-nitrophenyl phosphate  (cytoplasm)
   Genes: PHO13

12984. 3-Hydroxy-2-methylpropanoyl-CoA hydrolase (r_4223_fwd)
   H2O + 3-hydroxy-2-methylpropanoyl-CoA -> H+ + CoA + 3-hydroxy-2-methylpropanoate  (mitochondrion)
   Genes: EHD3

12985. 3-Hydroxy-2-methylpropanoyl-CoA hydrolase (r_4223_rvs)
   H+ + CoA + 3-hydroxy-2-methylpropanoate -> H2O + 3-hydroxy-2-methylpropanoyl-CoA  (mitochondrion)
   Genes: EHD3

12986. Monocarboxylic acid amide amidohydrolase (r_4229_fwd)
   H2O + Monocarboxylic acid amide -> ammonium + Carboxylate  (cytoplasm)
   Genes: AMD2

12987. Monocarboxylic acid amide amidohydrolase (r_4229_rvs)
   ammonium + Carboxylate -> H2O + Monocarboxylic acid amide  (cytoplasm)
   Genes: AMD2

12988. Probable amidase (EC 3.5.1.4) (r_4230_fwd)
   ammonium + Acrylic acid -> H2O + Acrylamide  (cytoplasm)
   Genes: AMD2

12989. Probable amidase (EC 3.5.1.4) (r_4230_rvs)
   H2O + Acrylamide -> ammonium + Acrylic acid  (cytoplasm)
   Genes: AMD2

12990. Acylamide aminohydrolase (r_4231_fwd)
   H2O + Benzamide -> ammonium + Benzoate  (cytoplasm)
   Genes: AMD2

12991. Acylamide aminohydrolase (r_4231_rvs)
   ammonium + Benzoate -> H2O + Benzamide  (cytoplasm)
   Genes: AMD2

12992. CTP:phosphatidate cytidyltransferase (r_4251_fwd)
   CTP + phosphatidate -> H+ + diphosphate + CDP-diacylglycerol  (mitochondrion)
   Genes: TAM41

12993. CTP:phosphatidate cytidyltransferase (r_4251_rvs)
   H+ + diphosphate + CDP-diacylglycerol -> CTP + phosphatidate  (mitochondrion)
   Genes: TAM41

12994. Inosine triphosphate pyrophosphatase (ITPase) (Inosine triphosphatase) (EC 3.6.1.9) (Hydroxylaminopurine sensitivity protein 1) (Non-canonical purine NTP pyrophosphatase) (Non-standard purine NTP pyrophosphatase) (Nucleoside-triphosphate diphosphatase) (Nucleoside-triphosphate pyrophosphatase) (NTPase) (r_4269_fwd)
   H2O + 2'-deoxyribonucleoside 5'-triphosphate -> H+ + diphosphate + 2'-deoxyribonucleoside 5'-phosphate  (cytoplasm)
   Genes: HAM1

12995. Inosine triphosphate pyrophosphatase (ITPase) (Inosine triphosphatase) (EC 3.6.1.9) (Hydroxylaminopurine sensitivity protein 1) (Non-canonical purine NTP pyrophosphatase) (Non-standard purine NTP pyrophosphatase) (Nucleoside-triphosphate diphosphatase) (Nucleoside-triphosphate pyrophosphatase) (NTPase) (r_4269_rvs)
   H+ + diphosphate + 2'-deoxyribonucleoside 5'-phosphate -> H2O + 2'-deoxyribonucleoside 5'-triphosphate  (cytoplasm)
   Genes: HAM1

12996. acyl-CoA:sn-glycerol-3-phosphate 1-O-acyltransferase (r_4277_1_fwd)
   Acyl-CoA + 1-acyl-sn-glycerol 3-phosphate -> CoA + 1,2-diacyl-sn-glycerol 3-phosphate  (endoplasmic reticulum)
   Genes: ICT1

12997. acyl-CoA:sn-glycerol-3-phosphate 1-O-acyltransferase (r_4277_1_rvs)
   CoA + 1,2-diacyl-sn-glycerol 3-phosphate -> Acyl-CoA + 1-acyl-sn-glycerol 3-phosphate  (endoplasmic reticulum)
   Genes: ICT1

12998. acyl-CoA:sn-glycerol-3-phosphate 1-O-acyltransferase (r_4277_2_fwd)
   Acyl-CoA + 1-acyl-sn-glycerol 3-phosphate -> CoA + 1,2-diacyl-sn-glycerol 3-phosphate  (endoplasmic reticulum)
   Genes: LOA1

12999. acyl-CoA:sn-glycerol-3-phosphate 1-O-acyltransferase (r_4277_2_rvs)
   CoA + 1,2-diacyl-sn-glycerol 3-phosphate -> Acyl-CoA + 1-acyl-sn-glycerol 3-phosphate  (endoplasmic reticulum)
   Genes: LOA1

13000. 8-oxo-dGTP diphosphohydrolase (r_4279_fwd)
   H+ + H2O + 8-oxo-dGTP -> diphosphate + 8-oxo-dGMP  (peroxisome)
   Genes: PCD1

13001. 8-oxo-dGTP diphosphohydrolase (r_4279_rvs)
   diphosphate + 8-oxo-dGMP -> H+ + H2O + 8-oxo-dGTP  (peroxisome)
   Genes: PCD1

13002. 2-Propyn-1-al:NAD+ oxidoreductase (r_4295_fwd)
   NAD + H2O + 2-Propynal -> 2 H+ + NADH + Propynoate  (cytoplasm)
   Genes: HFD1

13003. 2-Propyn-1-al:NAD+ oxidoreductase (r_4295_rvs)
   2 H+ + NADH + Propynoate -> NAD + H2O + 2-Propynal  (cytoplasm)
   Genes: HFD1

13004. D-Glucuronolactone:NAD+ oxidoreductase (r_4296_fwd)
   NAD + 2 H2O + D-Glucuronolactone -> 3 H+ + NADH + D-Glucarate  (cytoplasm)
   Genes: HFD1

13005. D-Glucuronolactone:NAD+ oxidoreductase (r_4296_rvs)
   3 H+ + NADH + D-Glucarate -> NAD + 2 H2O + D-Glucuronolactone  (cytoplasm)
   Genes: HFD1

13006. 4-Trimethylammoniobutanal:NAD+ 1-oxidoreductase; 4-Trimethylammoniobutanal:NAD+ oxidoreductase (r_4297_fwd)
   NAD + H2O + 4-Trimethylammoniobutanal -> H+ + NADH + 4-Trimethylammoniobutanoate  (cytoplasm)
   Genes: HFD1

13007. 4-Trimethylammoniobutanal:NAD+ 1-oxidoreductase; 4-Trimethylammoniobutanal:NAD+ oxidoreductase (r_4297_rvs)
   H+ + NADH + 4-Trimethylammoniobutanoate -> NAD + H2O + 4-Trimethylammoniobutanal  (cytoplasm)
   Genes: HFD1

13008. (S)-Methylmalonate semialdehyde:NAD+ oxidoreductase (r_4298_fwd)
   NAD + H2O + (S)-Methylmalonate semialdehyde -> 2 H+ + NADH + Methylmalonate  (cytoplasm)
   Genes: HFD1

13009. (S)-Methylmalonate semialdehyde:NAD+ oxidoreductase (r_4298_rvs)
   2 H+ + NADH + Methylmalonate -> NAD + H2O + (S)-Methylmalonate semialdehyde  (cytoplasm)
   Genes: HFD1

13010. Imidazole acetaldehyde:NAD+ oxidoreductase (r_4299_fwd)
   NAD + H2O + Imidazole-4-acetaldehyde -> H+ + NADH + Imidazole-4-acetate  (cytoplasm)
   Genes: HFD1

13011. Imidazole acetaldehyde:NAD+ oxidoreductase (r_4299_rvs)
   H+ + NADH + Imidazole-4-acetate -> NAD + H2O + Imidazole-4-acetaldehyde  (cytoplasm)
   Genes: HFD1

13012. 3alpha,7alpha-Dihydroxy-5beta-cholestan-26-al:NAD+ oxidoreductase (r_4300_fwd)
   NAD + H2O + 3alpha,7alpha-Dihydroxy-5beta-cholestan-26-al -> 2 H+ + NADH + 3alpha,7alpha-Dihydroxy-5beta-cholestanate  (cytoplasm)
   Genes: HFD1

13013. 3alpha,7alpha-Dihydroxy-5beta-cholestan-26-al:NAD+ oxidoreductase (r_4300_rvs)
   2 H+ + NADH + 3alpha,7alpha-Dihydroxy-5beta-cholestanate -> NAD + H2O + 3alpha,7alpha-Dihydroxy-5beta-cholestan-26-al  (cytoplasm)
   Genes: HFD1

13014. 5-Hydroxyindoleacetaldehyde:NAD+ oxidoreductase (r_4301_fwd)
   NAD + H2O + 5-Hydroxyindoleacetaldehyde -> H+ + NADH + 5-Hydroxyindoleacetate  (cytoplasm)
   Genes: HFD1

13015. 5-Hydroxyindoleacetaldehyde:NAD+ oxidoreductase (r_4301_rvs)
   H+ + NADH + 5-Hydroxyindoleacetate -> NAD + H2O + 5-Hydroxyindoleacetaldehyde  (cytoplasm)
   Genes: HFD1

13016. N4-Acetylaminobutanal:NAD+ oxidoreductase (r_4302_fwd)
   NAD + H2O + N4-Acetylaminobutanal -> 2 H+ + NADH + 4-Acetamidobutanoate  (cytoplasm)
   Genes: HFD1

13017. N4-Acetylaminobutanal:NAD+ oxidoreductase (r_4302_rvs)
   2 H+ + NADH + 4-Acetamidobutanoate -> NAD + H2O + N4-Acetylaminobutanal  (cytoplasm)
   Genes: HFD1

13018. Fatty aldehyde dehydrogenase HFD1 (EC 1.2.1.3) (r_4303_fwd)
   H2O + trans-3-Chloroallyl aldehyde -> 2 H+ + trans-3-Chloroacrylic acid  (cytoplasm)
   Genes: HFD1

13019. Fatty aldehyde dehydrogenase HFD1 (EC 1.2.1.3) (r_4303_rvs)
   2 H+ + trans-3-Chloroacrylic acid -> H2O + trans-3-Chloroallyl aldehyde  (cytoplasm)
   Genes: HFD1

13020. Fatty aldehyde dehydrogenase HFD1 (EC 1.2.1.3) (r_4304_fwd)
   H2O + cis-3-Chloroallyl aldehyde -> 2 H+ + cis-3-Chloroacrylic acid  (cytoplasm)
   Genes: HFD1

13021. Fatty aldehyde dehydrogenase HFD1 (EC 1.2.1.3) (r_4304_rvs)
   2 H+ + cis-3-Chloroacrylic acid -> H2O + cis-3-Chloroallyl aldehyde  (cytoplasm)
   Genes: HFD1

13022. Chloroacetaldehyde:NAD+ oxidoreductase (r_4305_fwd)
   NAD + H2O + Chloroacetaldehyde -> H+ + NADH + Chloroacetic acid  (cytoplasm)
   Genes: HFD1

13023. Chloroacetaldehyde:NAD+ oxidoreductase (r_4305_rvs)
   H+ + NADH + Chloroacetic acid -> NAD + H2O + Chloroacetaldehyde  (cytoplasm)
   Genes: HFD1

13024. Aldehyde:NAD+ oxidoreductase (r_4306_fwd)
   NAD + H2O + Perillyl aldehyde -> H+ + NADH + Perillic acid  (cytoplasm)
   Genes: HFD1

13025. Aldehyde:NAD+ oxidoreductase (r_4306_rvs)
   H+ + NADH + Perillic acid -> NAD + H2O + Perillyl aldehyde  (cytoplasm)
   Genes: HFD1

13026. farnesal:NAD+ oxidoreductase (r_4307_fwd)
   NAD + H2O + 2-trans,6-trans-Farnesal -> H+ + NADH + Farnesoic acid  (cytoplasm)
   Genes: HFD1

13027. farnesal:NAD+ oxidoreductase (r_4307_rvs)
   H+ + NADH + Farnesoic acid -> NAD + H2O + 2-trans,6-trans-Farnesal  (cytoplasm)
   Genes: HFD1

13028. thiosulfate:cyanide sulfurtranserase (r_4326_1_fwd)
   hydrogen cyanide + thiosulfate -> H+ + sulphite + thiocyanate  (mitochondrion)
   Genes: TUM1

13029. thiosulfate:cyanide sulfurtranserase (r_4326_1_rvs)
   H+ + sulphite + thiocyanate -> hydrogen cyanide + thiosulfate  (mitochondrion)
   Genes: TUM1

13030. thiosulfate:cyanide sulfurtranserase (r_4326_2_fwd)
   hydrogen cyanide + thiosulfate -> H+ + sulphite + thiocyanate  (mitochondrion)
   Genes: RDL1

13031. thiosulfate:cyanide sulfurtranserase (r_4326_2_rvs)
   H+ + sulphite + thiocyanate -> hydrogen cyanide + thiosulfate  (mitochondrion)
   Genes: RDL1

13032. thiosulfate:cyanide sulfurtranserase (r_4326_3_fwd)
   hydrogen cyanide + thiosulfate -> H+ + sulphite + thiocyanate  (mitochondrion)
   Genes: RDL2

13033. thiosulfate:cyanide sulfurtranserase (r_4326_3_rvs)
   H+ + sulphite + thiocyanate -> hydrogen cyanide + thiosulfate  (mitochondrion)
   Genes: RDL2

13034. palmitoyl-CoA hydrolase (r_4583)
   H2O + trans-2,cis-9-octadecadienoyl-CoA -> H+ + CoA + (9Z,12Z)-octadecadienoate  (cytoplasm)

13035. long-chain-fatty-acid---CoA ligase (r_4584)
   CoA + ATP + (9Z,12Z)-octadecadienoate -> AMP + diphosphate + trans-2,cis-9-octadecadienoyl-CoA  (cytoplasm)

13036. r_0007_complex_formation
   YIL020C_folding -> r_0007_complex  (cytoplasm)

13037. r_0013_complex_formation
   YEL038W_folding + YMR009W_folding -> r_0013_complex  (cytoplasm)

13038. r_0014_complex_formation
   YOL066C_folding -> r_0014_complex  (cytoplasm)

13039. r_0015_complex_formation
   2 YBR153W_folding -> r_0015_complex  (cytoplasm)

13040. r_0018_2_fwd_complex_formation
   YGL202W_folding -> r_0018_2_fwd_complex  (cytoplasm)

13041. r_0018_2_rvs_complex_formation
   YGL202W_folding -> r_0018_2_rvs_complex  (cytoplasm)

13042. r_0018_3_fwd_complex_formation
   2 YJL060W_folding -> r_0018_3_fwd_complex  (cytoplasm)

13043. r_0018_3_rvs_complex_formation
   2 YJL060W_folding -> r_0018_3_rvs_complex  (cytoplasm)

13044. r_0019_complex_formation
   YHR063C_folding -> r_0019_complex  (cytoplasm)

13045. r_0023_fwd_complex_formation
   YGL009C_folding -> r_0023_fwd_complex  (cytoplasm)

13046. r_0023_rvs_complex_formation
   YGL009C_folding -> r_0023_rvs_complex  (cytoplasm)

13047. r_0024_1_complex_formation
   YNL104C_folding -> r_0024_1_complex  (cytoplasm)

13048. r_0025_complex_formation
   YNL104C_folding -> r_0025_complex  (cytoplasm)

13049. r_0026_2_complex_formation
   YJR148W_folding -> r_0026_2_complex  (cytoplasm)

13050. r_0026_3_complex_formation
   YGL202W_folding -> r_0026_3_complex  (cytoplasm)

13051. r_0026_4_complex_formation
   YHR137W_folding -> r_0026_4_complex  (cytoplasm)

13052. r_0029_complex_formation
   YJR148W_folding -> r_0029_complex  (cytoplasm)

13053. r_0032_complex_formation
   YOL064C_folding -> r_0032_complex  (cytoplasm)

13054. r_0033_1_complex_formation
   2 YGL248W_folding -> r_0033_1_complex  (cytoplasm)

13055. r_0033_2_complex_formation
   YOR360C_folding -> r_0033_2_complex  (cytoplasm)

13056. r_0034_complex_formation
   YOR360C_folding -> r_0034_complex  (cytoplasm)

13057. r_0035_complex_formation
   YOR360C_folding -> r_0035_complex  (cytoplasm)

13058. r_0036_complex_formation
   YOR360C_folding -> r_0036_complex  (cytoplasm)

13059. r_0037_complex_formation
   YOR360C_folding -> r_0037_complex  (cytoplasm)

13060. r_0039_complex_formation
   YDR127W_folding -> r_0039_complex  (cytoplasm)

13061. r_0040_complex_formation
   YDR127W_folding -> r_0040_complex  (cytoplasm)

13062. r_0045_complex_formation
   YLR231C_folding -> r_0045_complex  (cytoplasm)

13063. r_0058_complex_formation
   2 YJR025C_folding -> r_0058_complex  (cytoplasm)

13064. r_0059_complex_formation
   YER175C_folding -> r_0059_complex  (cytoplasm)

13065. r_0060_fwd_complex_formation
   YGL009C_folding -> r_0060_fwd_complex  (cytoplasm)

13066. r_0060_rvs_complex_formation
   YGL009C_folding -> r_0060_rvs_complex  (cytoplasm)

13067. r_0061_complex_formation
   YCL018W_folding -> r_0061_complex  (cytoplasm)

13068. r_0062_1_complex_formation
   YGR087C_folding -> r_0062_1_complex  (cytoplasm)

13069. r_0062_2_complex_formation
   2 YLR044C_folding -> r_0062_2_complex  (cytoplasm)

13070. r_0062_3_complex_formation
   YLR134W_folding -> r_0062_3_complex  (cytoplasm)

13071. r_0064_2_complex_formation
   YGR087C_folding -> r_0064_2_complex  (cytoplasm)

13072. r_0064_3_complex_formation
   2 YLR044C_folding -> r_0064_3_complex  (cytoplasm)

13073. r_0064_4_complex_formation
   YLR134W_folding -> r_0064_4_complex  (cytoplasm)

13074. r_0065_complex_formation
   YDR127W_folding -> r_0065_complex  (cytoplasm)

13075. r_0066_complex_formation
   YNR033W_folding -> r_0066_complex  (cytoplasm)

13076. r_0067_complex_formation
   YMR289W_folding -> r_0067_complex  (cytoplasm)

13077. r_0068_complex_formation
   YGR019W_folding -> r_0068_complex  (cytoplasm)

13078. r_0073_1_fwd_complex_formation
   YLR410W_folding -> r_0073_1_fwd_complex  (cytoplasm)

13079. r_0073_1_rvs_complex_formation
   YLR410W_folding -> r_0073_1_rvs_complex  (cytoplasm)

13080. r_0073_2_fwd_complex_formation
   YOR163W_folding -> r_0073_2_fwd_complex  (cytoplasm)

13081. r_0073_2_rvs_complex_formation
   YOR163W_folding -> r_0073_2_rvs_complex  (cytoplasm)

13082. r_0074_complex_formation
   YDR017C_folding -> r_0074_complex  (cytoplasm)

13083. r_0075_complex_formation
   YLR017W_folding -> r_0075_complex  (cytoplasm)

13084. r_0076_2_complex_formation
   YGL224C_folding -> r_0076_2_complex  (cytoplasm)

13085. r_0077_complex_formation
   YOR155C_folding -> r_0077_complex  (cytoplasm)

13086. r_0078_2_complex_formation
   YGL224C_folding -> r_0078_2_complex  (cytoplasm)

13087. r_0079_complex_formation
   YGR061C_folding -> r_0079_complex  (cytoplasm)

13088. r_0080_2_complex_formation
   YPL023C_folding -> r_0080_2_complex  (cytoplasm)

13089. r_0082_complex_formation
   YOR163W_folding -> r_0082_complex  (cytoplasm)

13090. r_0083_complex_formation
   YDR017C_folding -> r_0083_complex  (cytoplasm)

13091. r_0086_complex_formation
   YJR024C_folding -> r_0086_complex  (cytoplasm)

13092. r_0087_fwd_complex_formation
   2 YPR118W_folding -> r_0087_fwd_complex  (cytoplasm)

13093. r_0087_rvs_complex_formation
   2 YPR118W_folding -> r_0087_rvs_complex  (cytoplasm)

13094. r_0088_fwd_complex_formation
   YLR410W_folding -> r_0088_fwd_complex  (cytoplasm)

13095. r_0088_rvs_complex_formation
   YLR410W_folding -> r_0088_rvs_complex  (cytoplasm)

13096. r_0089_fwd_complex_formation
   YLR410W_folding -> r_0089_fwd_complex  (cytoplasm)

13097. r_0089_rvs_complex_formation
   YLR410W_folding -> r_0089_rvs_complex  (cytoplasm)

13098. r_0090_1_complex_formation
   YIL107C_folding -> r_0090_1_complex  (cytoplasm)

13099. r_0090_2_complex_formation
   YOL136C_folding -> r_0090_2_complex  (cytoplasm)

13100. r_0091_1_complex_formation
   YGR248W_folding -> r_0091_1_complex  (cytoplasm)

13101. r_0091_2_complex_formation
   YHR163W_folding -> r_0091_2_complex  (cytoplasm)

13102. r_0092_1_fwd_complex_formation
   YLR410W_folding -> r_0092_1_fwd_complex  (cytoplasm)

13103. r_0092_1_rvs_complex_formation
   YLR410W_folding -> r_0092_1_rvs_complex  (cytoplasm)

13104. r_0092_2_fwd_complex_formation
   YOR163W_folding -> r_0092_2_fwd_complex  (cytoplasm)

13105. r_0092_2_rvs_complex_formation
   YOR163W_folding -> r_0092_2_rvs_complex  (cytoplasm)

13106. r_0093_complex_formation
   YDR017C_folding -> r_0093_complex  (cytoplasm)

13107. r_0095_1_complex_formation
   YGR087C_folding -> r_0095_1_complex  (cytoplasm)

13108. r_0095_2_complex_formation
   2 YLR044C_folding -> r_0095_2_complex  (cytoplasm)

13109. r_0095_3_complex_formation
   YLR134W_folding -> r_0095_3_complex  (cytoplasm)

13110. r_0103_fwd_complex_formation
   4 YPL028W_folding -> r_0103_fwd_complex  (cytoplasm)

13111. r_0103_rvs_complex_formation
   4 YPL028W_folding -> r_0103_rvs_complex  (cytoplasm)

13112. r_0104_fwd_complex_formation
   4 YPL028W_folding -> r_0104_fwd_complex  (cytoplasm)

13113. r_0104_rvs_complex_formation
   4 YPL028W_folding -> r_0104_rvs_complex  (cytoplasm)

13114. r_0112_2_complex_formation
   YLR153C_folding -> r_0112_2_complex  (cytoplasm)

13115. r_0114_complex_formation
   YLR153C_folding -> r_0114_complex  (cytoplasm)

13116. r_0117_fwd_complex_formation
   YPR002W_folding -> r_0117_fwd_complex  (cytoplasm)

13117. r_0117_rvs_complex_formation
   YPR002W_folding -> r_0117_rvs_complex  (cytoplasm)

13118. r_0138_complex_formation
   YNL141W_folding -> r_0138_complex  (cytoplasm)

13119. r_0139_1_complex_formation
   2 YDR441C_folding -> r_0139_1_complex  (cytoplasm)

13120. r_0139_2_complex_formation
   2 YML022W_folding -> r_0139_2_complex  (cytoplasm)

13121. r_0140_complex_formation
   YNL141W_folding -> r_0140_complex  (cytoplasm)

13122. r_0143_complex_formation
   YML035C_folding -> r_0143_complex  (cytoplasm)

13123. r_0144_complex_formation
   YER043C_folding -> r_0144_complex  (cytoplasm)

13124. r_0146_fwd_complex_formation
   YNR058W_folding -> r_0146_fwd_complex  (cytoplasm)

13125. r_0146_rvs_complex_formation
   YNR058W_folding -> r_0146_rvs_complex  (cytoplasm)

13126. r_0147_complex_formation
   YJL005W_folding -> r_0147_complex  (cytoplasm)

13127. r_0148_1_complex_formation
   YDL166C_folding -> r_0148_1_complex  (cytoplasm)

13128. r_0148_2_complex_formation
   2 YDR226W_folding -> r_0148_2_complex  (cytoplasm)

13129. r_0151_complex_formation
   YLR359W_folding -> r_0151_complex  (cytoplasm)

13130. r_0152_fwd_complex_formation
   YLR359W_folding -> r_0152_fwd_complex  (cytoplasm)

13131. r_0152_rvs_complex_formation
   YLR359W_folding -> r_0152_rvs_complex  (cytoplasm)

13132. r_0153_complex_formation
   YNL220W_folding -> r_0153_complex  (cytoplasm)

13133. r_0154_complex_formation
   YKL001C_folding -> r_0154_complex  (cytoplasm)

13134. r_0157_complex_formation
   YOR335C_folding -> r_0157_complex  (cytoplasm)

13135. r_0158_1_complex_formation
   YGR177C_folding -> r_0158_1_complex  (cytoplasm)

13136. r_0159_1_complex_formation
   YGR177C_folding -> r_0159_1_complex  (cytoplasm)

13137. r_0160_1_complex_formation
   YGR177C_folding -> r_0160_1_complex  (cytoplasm)

13138. r_0161_1_complex_formation
   YGR177C_folding -> r_0161_1_complex  (cytoplasm)

13139. r_0162_1_complex_formation
   YGR177C_folding -> r_0162_1_complex  (cytoplasm)

13140. r_0163_complex_formation
   YMR303C_folding -> r_0163_complex  (cytoplasm)

13141. r_0164_1_complex_formation
   YDR368W_folding -> r_0164_1_complex  (cytoplasm)

13142. r_0164_2_complex_formation
   YHR104W_folding -> r_0164_2_complex  (cytoplasm)

13143. r_0166_2_complex_formation
   YDL168W_folding -> r_0166_2_complex  (cytoplasm)

13144. r_0166_3_complex_formation
   4 YOL086C_folding -> r_0166_3_complex  (cytoplasm)

13145. r_0168_1_complex_formation
   YCR105W_folding -> r_0168_1_complex  (cytoplasm)

13146. r_0168_2_complex_formation
   YDR368W_folding -> r_0168_2_complex  (cytoplasm)

13147. r_0168_3_complex_formation
   2 YMR318C_folding -> r_0168_3_complex  (cytoplasm)

13148. r_0169_2_complex_formation
   YDL168W_folding -> r_0169_2_complex  (cytoplasm)

13149. r_0169_3_complex_formation
   4 YOL086C_folding -> r_0169_3_complex  (cytoplasm)

13150. r_0171_1_complex_formation
   YCR105W_folding -> r_0171_1_complex  (cytoplasm)

13151. r_0171_2_complex_formation
   2 YMR318C_folding -> r_0171_2_complex  (cytoplasm)

13152. r_0172_2_complex_formation
   YMR169C_folding -> r_0172_2_complex  (cytoplasm)

13153. r_0172_3_complex_formation
   YMR170C_folding -> r_0172_3_complex  (cytoplasm)

13154. r_0173_complex_formation
   YPL061W_folding -> r_0173_complex  (cytoplasm)

13155. r_0177_complex_formation
   YPL061W_folding -> r_0177_complex  (cytoplasm)

13156. r_0179_2_complex_formation
   YDL168W_folding -> r_0179_2_complex  (cytoplasm)

13157. r_0179_3_complex_formation
   4 YOL086C_folding -> r_0179_3_complex  (cytoplasm)

13158. r_0181_1_complex_formation
   YCR105W_folding -> r_0181_1_complex  (cytoplasm)

13159. r_0181_2_complex_formation
   2 YMR318C_folding -> r_0181_2_complex  (cytoplasm)

13160. r_0182_2_complex_formation
   YDL168W_folding -> r_0182_2_complex  (cytoplasm)

13161. r_0182_3_complex_formation
   4 YOL086C_folding -> r_0182_3_complex  (cytoplasm)

13162. r_0184_1_complex_formation
   YCR105W_folding -> r_0184_1_complex  (cytoplasm)

13163. r_0184_2_complex_formation
   2 YMR318C_folding -> r_0184_2_complex  (cytoplasm)

13164. r_0185_1_complex_formation
   YMR169C_folding -> r_0185_1_complex  (cytoplasm)

13165. r_0185_2_complex_formation
   YMR170C_folding -> r_0185_2_complex  (cytoplasm)

13166. r_0186_2_complex_formation
   YDL168W_folding -> r_0186_2_complex  (cytoplasm)

13167. r_0186_3_complex_formation
   4 YOL086C_folding -> r_0186_3_complex  (cytoplasm)

13168. r_0189_fwd_complex_formation
   6 YIR029W_folding -> r_0189_fwd_complex  (cytoplasm)

13169. r_0189_rvs_complex_formation
   6 YIR029W_folding -> r_0189_rvs_complex  (cytoplasm)

13170. r_0190_fwd_complex_formation
   YIR027C_folding -> r_0190_fwd_complex  (cytoplasm)

13171. r_0190_rvs_complex_formation
   YIR027C_folding -> r_0190_rvs_complex  (cytoplasm)

13172. r_0191_complex_formation
   YBR208C_folding -> r_0191_complex  (cytoplasm)

13173. r_0192_2_complex_formation
   YBR205W_folding -> r_0192_2_complex  (cytoplasm)

13174. r_0194_complex_formation
   YDR001C_folding -> r_0194_complex  (cytoplasm)

13175. r_0195_1_complex_formation
   YBR126C_folding + YDR074W_folding + YML100W_folding -> r_0195_1_complex  (cytoplasm)

13176. r_0195_2_complex_formation
   YBR126C_folding + YDR074W_folding + YMR261C_folding -> r_0195_2_complex  (cytoplasm)

13177. r_0198_4_complex_formation
   YIL172C_folding -> r_0198_4_complex  (cytoplasm)

13178. r_0198_5_complex_formation
   YJL216C_folding -> r_0198_5_complex  (cytoplasm)

13179. r_0198_6_complex_formation
   YJL221C_folding -> r_0198_6_complex  (cytoplasm)

13180. r_0199_1_complex_formation
   YDR242W_folding -> r_0199_1_complex  (cytoplasm)

13181. r_0203_complex_formation
   YER090W_folding + YKL211C_folding -> r_0203_complex  (cytoplasm)

13182. r_0204_fwd_complex_formation
   YDR305C_folding -> r_0204_fwd_complex  (cytoplasm)

13183. r_0204_rvs_complex_formation
   YDR305C_folding -> r_0204_rvs_complex  (cytoplasm)

13184. r_0205_complex_formation
   YHR104W_folding -> r_0205_complex  (cytoplasm)

13185. r_0207_fwd_complex_formation
   YHR018C_folding -> r_0207_fwd_complex  (cytoplasm)

13186. r_0207_rvs_complex_formation
   YHR018C_folding -> r_0207_rvs_complex  (cytoplasm)

13187. r_0208_fwd_complex_formation
   YOL058W_folding -> r_0208_fwd_complex  (cytoplasm)

13188. r_0208_rvs_complex_formation
   YOL058W_folding -> r_0208_rvs_complex  (cytoplasm)

13189. r_0209_complex_formation
   YDR341C_folding -> r_0209_complex  (cytoplasm)

13190. r_0211_1_complex_formation
   YGR124W_folding -> r_0211_1_complex  (cytoplasm)

13191. r_0211_2_complex_formation
   YPR145W_folding -> r_0211_2_complex  (cytoplasm)

13192. r_0212_complex_formation
   YHR019C_folding -> r_0212_complex  (cytoplasm)

13193. r_0214_complex_formation
   YJL130C_folding -> r_0214_complex  (cytoplasm)

13194. r_0215_complex_formation
   YER052C_folding -> r_0215_complex  (cytoplasm)

13195. r_0216_fwd_complex_formation
   2 YLR027C_folding -> r_0216_fwd_complex  (cytoplasm)

13196. r_0216_rvs_complex_formation
   2 YLR027C_folding -> r_0216_rvs_complex  (cytoplasm)

13197. r_0218_fwd_complex_formation
   2 YLR027C_folding -> r_0218_fwd_complex  (cytoplasm)

13198. r_0218_rvs_complex_formation
   2 YLR027C_folding -> r_0218_rvs_complex  (cytoplasm)

13199. r_0219_complex_formation
   YDR158W_folding -> r_0219_complex  (cytoplasm)

13200. r_0220_complex_formation
   2 YLL018C_folding -> r_0220_complex  (cytoplasm)

13201. r_0225_complex_formation
   YER055C_folding -> r_0225_complex  (cytoplasm)

13202. r_0230_complex_formation
   YDL141W_folding -> r_0230_complex  (cytoplasm)

13203. r_0249_fwd_complex_formation
   YDL090C_folding + YKL019W_folding -> r_0249_fwd_complex  (cytoplasm)

13204. r_0249_rvs_complex_formation
   YDL090C_folding + YKL019W_folding -> r_0249_rvs_complex  (cytoplasm)

13205. r_0250_complex_formation
   YJL130C_folding + YJR109C_folding + YOR303W_folding -> r_0250_complex  (cytoplasm)

13206. r_0252_2_complex_formation
   YER024W_folding -> r_0252_2_complex  (cytoplasm)

13207. r_0255_complex_formation
   YGR088W_folding -> r_0255_complex  (cytoplasm)

13208. r_0273_complex_formation
   YLR133W_folding -> r_0273_complex  (cytoplasm)

13209. r_0274_complex_formation
   YGR202C_folding -> r_0274_complex  (cytoplasm)

13210. r_0279_complex_formation
   4 YGL148W_folding -> r_0279_complex  (cytoplasm)

13211. r_0280_fwd_complex_formation
   YLR304C_folding -> r_0280_fwd_complex  (cytoplasm)

13212. r_0280_rvs_complex_formation
   YLR304C_folding -> r_0280_rvs_complex  (cytoplasm)

13213. r_0301_complex_formation
   YCR005C_folding -> r_0301_complex  (cytoplasm)

13214. r_0302_fwd_complex_formation
   YLR304C_folding -> r_0302_fwd_complex  (cytoplasm)

13215. r_0302_rvs_complex_formation
   YLR304C_folding -> r_0302_rvs_complex  (cytoplasm)

13216. r_0303_fwd_complex_formation
   YLR304C_folding -> r_0303_fwd_complex  (cytoplasm)

13217. r_0303_rvs_complex_formation
   YLR304C_folding -> r_0303_rvs_complex  (cytoplasm)

13218. r_0306_2_complex_formation
   YJR103W_folding -> r_0306_2_complex  (cytoplasm)

13219. r_0307_2_complex_formation
   YJR103W_folding -> r_0307_2_complex  (cytoplasm)

13220. r_0308_1_complex_formation
   YFR055W_folding -> r_0308_1_complex  (cytoplasm)

13221. r_0308_2_complex_formation
   YGL184C_folding -> r_0308_2_complex  (cytoplasm)

13222. r_0309_complex_formation
   2 YGR155W_folding -> r_0309_complex  (cytoplasm)

13223. r_0311_complex_formation
   YJR130C_folding -> r_0311_complex  (cytoplasm)

13224. r_0312_complex_formation
   YLR303W_folding -> r_0312_complex  (cytoplasm)

13225. r_0313_complex_formation
   YNL247W_folding -> r_0313_complex  (cytoplasm)

13226. r_0315_complex_formation
   YNR012W_folding -> r_0315_complex  (cytoplasm)

13227. r_0320_complex_formation
   YMR041C_folding -> r_0320_complex  (cytoplasm)

13228. r_0321_complex_formation
   2 YBR149W_folding -> r_0321_complex  (cytoplasm)

13229. r_0322_fwd_complex_formation
   YKL060C_folding -> r_0322_fwd_complex  (cytoplasm)

13230. r_0322_rvs_complex_formation
   YKL060C_folding -> r_0322_rvs_complex  (cytoplasm)

13231. r_0323_1_complex_formation
   YDL246C_folding -> r_0323_1_complex  (cytoplasm)

13232. r_0323_2_complex_formation
   YJR159W_folding -> r_0323_2_complex  (cytoplasm)

13233. r_0326_fwd_complex_formation
   YHR144C_folding -> r_0326_fwd_complex  (cytoplasm)

13234. r_0326_rvs_complex_formation
   YHR144C_folding -> r_0326_rvs_complex  (cytoplasm)

13235. r_0327_complex_formation
   YHR144C_folding -> r_0327_complex  (cytoplasm)

13236. r_0328_complex_formation
   YNL141W_folding -> r_0328_complex  (cytoplasm)

13237. r_0331_complex_formation
   YHR068W_folding -> r_0331_complex  (cytoplasm)

13238. r_0332_complex_formation
   YCR036W_folding -> r_0332_complex  (cytoplasm)

13239. r_0335_fwd_complex_formation
   YNR057C_folding -> r_0335_fwd_complex  (cytoplasm)

13240. r_0335_rvs_complex_formation
   YNR057C_folding -> r_0335_rvs_complex  (cytoplasm)

13241. r_0344_complex_formation
   YOR236W_folding -> r_0344_complex  (cytoplasm)

13242. r_0345_complex_formation
   YOR236W_folding -> r_0345_complex  (cytoplasm)

13243. r_0346_complex_formation
   YMR113W_folding -> r_0346_complex  (cytoplasm)

13244. r_0348_complex_formation
   8 YDL100C_folding -> r_0348_complex  (cytoplasm)

13245. r_0354_1_complex_formation
   YFL053W_folding -> r_0354_1_complex  (cytoplasm)

13246. r_0354_2_complex_formation
   YML070W_folding -> r_0354_2_complex  (cytoplasm)

13247. r_0355_complex_formation
   YJL167W_folding -> r_0355_complex  (cytoplasm)

13248. r_0356_fwd_complex_formation
   4 YKL152C_folding -> r_0356_fwd_complex  (cytoplasm)

13249. r_0356_rvs_complex_formation
   4 YKL152C_folding -> r_0356_rvs_complex  (cytoplasm)

13250. r_0357_complex_formation
   YOR163W_folding -> r_0357_complex  (cytoplasm)

13251. r_0358_complex_formation
   YDR017C_folding -> r_0358_complex  (cytoplasm)

13252. r_0359_complex_formation
   YLR172C_folding -> r_0359_complex  (cytoplasm)

13253. r_0364_1_complex_formation
   YJR069C_folding -> r_0364_1_complex  (cytoplasm)

13254. r_0366_1_fwd_complex_formation
   YPL281C_folding -> r_0366_1_fwd_complex  (cytoplasm)

13255. r_0366_1_rvs_complex_formation
   YPL281C_folding -> r_0366_1_rvs_complex  (cytoplasm)

13256. r_0366_2_fwd_complex_formation
   2 YGR254W_folding -> r_0366_2_fwd_complex  (cytoplasm)

13257. r_0366_2_rvs_complex_formation
   2 YGR254W_folding -> r_0366_2_rvs_complex  (cytoplasm)

13258. r_0366_3_fwd_complex_formation
   2 YHR174W_folding -> r_0366_3_fwd_complex  (cytoplasm)

13259. r_0366_3_rvs_complex_formation
   2 YHR174W_folding -> r_0366_3_rvs_complex  (cytoplasm)

13260. r_0366_4_fwd_complex_formation
   YMR323W_folding -> r_0366_4_fwd_complex  (cytoplasm)

13261. r_0366_4_rvs_complex_formation
   YMR323W_folding -> r_0366_4_rvs_complex  (cytoplasm)

13262. r_0366_5_fwd_complex_formation
   YOR393W_folding -> r_0366_5_fwd_complex  (cytoplasm)

13263. r_0366_5_rvs_complex_formation
   YOR393W_folding -> r_0366_5_rvs_complex  (cytoplasm)

13264. r_0368_1_complex_formation
   YDR147W_folding -> r_0368_1_complex  (cytoplasm)

13265. r_0368_2_complex_formation
   YLR133W_folding -> r_0368_2_complex  (cytoplasm)

13266. r_0369_complex_formation
   2 YOR126C_folding -> r_0369_complex  (cytoplasm)

13267. r_0373_complex_formation
   2 YPL069C_folding -> r_0373_complex  (cytoplasm)

13268. r_0399_fwd_complex_formation
   YER015W_folding -> r_0399_fwd_complex  (cytoplasm)

13269. r_0399_rvs_complex_formation
   YER015W_folding -> r_0399_rvs_complex  (cytoplasm)

13270. r_0400_fwd_complex_formation
   YER015W_folding -> r_0400_fwd_complex  (cytoplasm)

13271. r_0400_rvs_complex_formation
   YER015W_folding -> r_0400_rvs_complex  (cytoplasm)

13272. r_0402_fwd_complex_formation
   YER015W_folding -> r_0402_fwd_complex  (cytoplasm)

13273. r_0402_rvs_complex_formation
   YER015W_folding -> r_0402_rvs_complex  (cytoplasm)

13274. r_0410_fwd_complex_formation
   YER015W_folding -> r_0410_fwd_complex  (cytoplasm)

13275. r_0410_rvs_complex_formation
   YER015W_folding -> r_0410_rvs_complex  (cytoplasm)

13276. r_0412_fwd_complex_formation
   YER015W_folding -> r_0412_fwd_complex  (cytoplasm)

13277. r_0412_rvs_complex_formation
   YER015W_folding -> r_0412_rvs_complex  (cytoplasm)

13278. r_0440_complex_formation
   YDL045C_folding -> r_0440_complex  (cytoplasm)

13279. r_0441_complex_formation
   2 YLR011W_folding -> r_0441_complex  (cytoplasm)

13280. r_0442_complex_formation
   2 YLR011W_folding -> r_0442_complex  (cytoplasm)

13281. r_0443_complex_formation
   YDL168W_folding -> r_0443_complex  (cytoplasm)

13282. r_0445_complex_formation
   YOR388C_folding -> r_0445_complex  (cytoplasm)

13283. r_0446_fwd_complex_formation
   YGR204W_folding -> r_0446_fwd_complex  (cytoplasm)

13284. r_0446_rvs_complex_formation
   YGR204W_folding -> r_0446_rvs_complex  (cytoplasm)

13285. r_0448_1_complex_formation
   YLR345W_folding -> r_0448_1_complex  (cytoplasm)

13286. r_0448_2_complex_formation
   YJL155C_folding -> r_0448_2_complex  (cytoplasm)

13287. r_0449_complex_formation
   YLR377C_folding -> r_0449_complex  (cytoplasm)

13288. r_0450_fwd_complex_formation
   YKL060C_folding -> r_0450_fwd_complex  (cytoplasm)

13289. r_0450_rvs_complex_formation
   YKL060C_folding -> r_0450_rvs_complex  (cytoplasm)

13290. r_0451_fwd_complex_formation
   4 YPL262W_folding -> r_0451_fwd_complex  (cytoplasm)

13291. r_0451_rvs_complex_formation
   4 YPL262W_folding -> r_0451_rvs_complex  (cytoplasm)

13292. r_0452_fwd_complex_formation
   4 YPL262W_folding -> r_0452_fwd_complex  (cytoplasm)

13293. r_0452_rvs_complex_formation
   4 YPL262W_folding -> r_0452_rvs_complex  (cytoplasm)

13294. r_0453_complex_formation
   YKL216W_folding -> r_0453_complex  (cytoplasm)

13295. r_0454_fwd_complex_formation
   YEL047C_folding -> r_0454_fwd_complex  (cytoplasm)

13296. r_0454_rvs_complex_formation
   YEL047C_folding -> r_0454_rvs_complex  (cytoplasm)

13297. r_0455_fwd_complex_formation
   YEL047C_folding -> r_0455_fwd_complex  (cytoplasm)

13298. r_0455_rvs_complex_formation
   YEL047C_folding -> r_0455_rvs_complex  (cytoplasm)

13299. r_0460_complex_formation
   YJL101C_folding -> r_0460_complex  (cytoplasm)

13300. r_0462_complex_formation
   YJL167W_folding -> r_0462_complex  (cytoplasm)

13301. r_0463_complex_formation
   YPR184W_folding -> r_0463_complex  (cytoplasm)

13302. r_0466_complex_formation
   YNL241C_folding -> r_0466_complex  (cytoplasm)

13303. r_0467_fwd_complex_formation
   YBR196C_folding -> r_0467_fwd_complex  (cytoplasm)

13304. r_0467_rvs_complex_formation
   YBR196C_folding -> r_0467_rvs_complex  (cytoplasm)

13305. r_0468_complex_formation
   YDR300C_folding -> r_0468_complex  (cytoplasm)

13306. r_0469_complex_formation
   YMR250W_folding -> r_0469_complex  (cytoplasm)

13307. r_0475_1_complex_formation
   YFL060C_folding -> r_0475_1_complex  (cytoplasm)

13308. r_0475_2_complex_formation
   YNL334C_folding -> r_0475_2_complex  (cytoplasm)

13309. r_0476_complex_formation
   10 YPR035W_folding -> r_0476_complex  (cytoplasm)

13310. r_0477_1_complex_formation
   YMR084W_folding -> r_0477_1_complex  (cytoplasm)

13311. r_0477_2_complex_formation
   YKL104C_folding -> r_0477_2_complex  (cytoplasm)

13312. r_0478_complex_formation
   YOR168W_folding -> r_0478_complex  (cytoplasm)

13313. r_0479_complex_formation
   YGL245W_folding -> r_0479_complex  (cytoplasm)

13314. r_0483_1_fwd_complex_formation
   2 YNL229C_folding -> r_0483_1_fwd_complex  (cytoplasm)

13315. r_0483_1_rvs_complex_formation
   2 YNL229C_folding -> r_0483_1_rvs_complex  (cytoplasm)

13316. r_0485_complex_formation
   2 YOL049W_folding -> r_0485_complex  (cytoplasm)

13317. r_0486_1_fwd_complex_formation
   4 YGR192C_folding -> r_0486_1_fwd_complex  (cytoplasm)

13318. r_0486_1_rvs_complex_formation
   4 YGR192C_folding -> r_0486_1_rvs_complex  (cytoplasm)

13319. r_0486_2_fwd_complex_formation
   YJL052W_folding -> r_0486_2_fwd_complex  (cytoplasm)

13320. r_0486_2_rvs_complex_formation
   YJL052W_folding -> r_0486_2_rvs_complex  (cytoplasm)

13321. r_0486_3_fwd_complex_formation
   4 YJR009C_folding -> r_0486_3_fwd_complex  (cytoplasm)

13322. r_0486_3_rvs_complex_formation
   4 YJR009C_folding -> r_0486_3_rvs_complex  (cytoplasm)

13323. r_0487_complex_formation
   YOR120W_folding -> r_0487_complex  (cytoplasm)

13324. r_0488_complex_formation
   YHL032C_folding -> r_0488_complex  (cytoplasm)

13325. r_0489_1_complex_formation
   YER062C_folding -> r_0489_1_complex  (cytoplasm)

13326. r_0489_2_complex_formation
   YIL053W_folding -> r_0489_2_complex  (cytoplasm)

13327. r_0491_1_complex_formation
   2 YDL022W_folding -> r_0491_1_complex  (cytoplasm)

13328. r_0491_2_complex_formation
   2 YOL059W_folding -> r_0491_2_complex  (cytoplasm)

13329. r_0492_complex_formation
   2 YOL059W_folding -> r_0492_complex  (cytoplasm)

13330. r_0497_complex_formation
   YPL110C_folding -> r_0497_complex  (cytoplasm)

13331. r_0502_fwd_complex_formation
   YLR058C_folding -> r_0502_fwd_complex  (cytoplasm)

13332. r_0502_rvs_complex_formation
   YLR058C_folding -> r_0502_rvs_complex  (cytoplasm)

13333. r_0510_1_complex_formation
   4 YFR015C_folding + YJL137C_folding -> r_0510_1_complex  (cytoplasm)

13334. r_0510_2_complex_formation
   4 YFR015C_folding + YKR058W_folding -> r_0510_2_complex  (cytoplasm)

13335. r_0511_complex_formation
   2 YPR160W_folding -> r_0511_complex  (cytoplasm)

13336. r_0512_1_complex_formation
   YBR121C_folding -> r_0512_1_complex  (cytoplasm)

13337. r_0512_2_complex_formation
   YPR081C_folding -> r_0512_2_complex  (cytoplasm)

13338. r_0514_complex_formation
   YMR217W_folding -> r_0514_complex  (cytoplasm)

13339. r_0526_complex_formation
   2 YDL238C_folding -> r_0526_complex  (cytoplasm)

13340. r_0527_complex_formation
   2 YDR399W_folding -> r_0527_complex  (cytoplasm)

13341. r_0533_1_complex_formation
   YLR446W_folding -> r_0533_1_complex  (cytoplasm)